One subsystem of AGORA2 Lactobacillus reuteri MM4 1A, a genome-scale metabolic model of Lactobacillus reuteri MM4 1A, version 2.01: 6 reactions and 7 genes.
Reactions are grouped by the subsystem they have in other AGORA2 strains.

1. b-galactosidase, EC 3.2.1.23
   Water + Lactose => D-Galactose + D-glucose  (cytoplasm)
   Genes: (548485.3.peg.1727 and 548485.3.peg.1728) or 548485.3.peg.914
   MetaNetX MNXR93705

2. Galactokinase, EC 2.7.1.6
   ATP + D-Galactose => ADP + D-galactopyranose 1-phosphate + proton  (cytoplasm)
   Genes: 548485.3.peg.64
   MetaNetX MNXR32659

3. Galactose-1-Phosphate Uridylyltransferase, EC 2.7.7.10, 2.7.7.64
   D-galactopyranose 1-phosphate + proton + UTP <=> Diphosphate + UDP-D-galactose(2-)  (cytoplasm)
   Genes: 548485.3.peg.65
   Rhea 14212; KEGG R00502; MetaNetX MNXR100014

4. UDPglucose 4-Epimerase, EC 5.1.3.2
   UDPglucose <=> UDP-D-galactose(2-)  (cytoplasm)
   Genes: 548485.3.peg.1676
   KEGG R00291; MetaNetX MNXR105057

5. UDPglucose-Hexose-1-Phosphate Uridylyltransferase, EC 2.7.7.12
   D-galactopyranose 1-phosphate + UDPglucose <=> D-Glucose 1-phosphate + UDP-D-galactose(2-)  (cytoplasm)
   KEGG R00955; MetaNetX MNXR105090

6. UTP-Glucose-1-Phosphate Uridylyltransferase, EC 2.7.7.9
   D-Glucose 1-phosphate + proton + UTP <=> Diphosphate + UDPglucose  (cytoplasm)
   Genes: 548485.3.peg.1647
   MetaNetX MNXR69105

Subsystem: Galactose metabolism